Reactions with no subsystem in an organism or community that the file does not name (part 35 of 47)
Subsystem of Mergem of draft translated to metanetx (mergem v1.1.0) (natJimenez/eukaryo_methods), a genome-scale metabolic model of an organism or community that the file does not name. It holds 3532 reactions and 4302 genes.

- 9-cis-retinol + NADP+ -> H+ + NADPH + Cis-9-retinal in the cytosol. Retinol dehydrogenase (9-cis,NADPH), encoded by gp___ONE____ZERO____ZERO____SEVEN____SIX____ZERO____THREE____SEVEN____TWO__ or gp___ONE____ZERO____ZERO____SEVEN____FIVE____NINE____THREE____NINE____THREE__ or gp___ONE____ZERO____ZERO____SEVEN____FIVE____NINE____FIVE____EIGHT____THREE__ or gp___ONE____ZERO____ZERO____SEVEN____FIVE____NINE____EIGHT____SEVEN____SEVEN__ or gp___ONE____ZERO____ZERO____SEVEN____FIVE____SEVEN____ONE____ONE____EIGHT__ or gp___ONE____ZERO____ZERO____SEVEN____SEVEN____THREE____FOUR____ZERO____ONE__.
- NAD+ + 11-cis-Retinol <-> NADH + H+ + 11-cis-Retinal in the cytosol. Retinol dehydrogenase (11-cis,NADH), encoded by gp___ONE____ZERO____ZERO____SEVEN____SEVEN____TWO____FOUR____SIX____ZERO__.
- NADP+ + 11-cis-Retinol -> NADPH + H+ + 11-cis-Retinal in the cytosol. Retinol dehydrogenase (11-cis,NADPH), encoded by gp___ONE____ZERO____ZERO____SEVEN____FIVE____NINE____THREE____NINE____THREE__ or gp___ONE____ZERO____ZERO____SEVEN____FIVE____NINE____FIVE____EIGHT____THREE__ or gp___ONE____ZERO____ZERO____SEVEN____FIVE____NINE____EIGHT____SEVEN____SEVEN__ or gp___ONE____ZERO____ZERO____SEVEN____FIVE____SEVEN____ONE____ONE____EIGHT__ or gp___ONE____ZERO____ZERO____SEVEN____SIX____ZERO____THREE____SEVEN____TWO__.
- Cis-13-retinol + NAD+ <-> NADH + H+ + Cis-13-retinal in the cytosol. Retinol dehydrogenase (13-cis,NADH), encoded by gp___ONE____ZERO____ZERO____SEVEN____SEVEN____TWO____FOUR____SIX____ZERO__.
- NADPH + H+ + Trans-eicos-2-enoyl-CoA <-> NADP+ + Arachidyl coenzyme A in the cytosol. RE0568, encoded by gp___ONE____ZERO____ZERO____SEVEN____SEVEN____FOUR____TWO____ONE____NINE__.
- Arachidyl coenzyme A + H2O <-> Arachidic acid + CoA + H+ in the cytosol. Palmitoyl Coenzyme A Hydrolase, encoded by gp___ONE____ZERO____ZERO____SEVEN____SEVEN____FOUR____ZERO____ONE____SIX__ or (gp___ONE____ZERO____ZERO____SEVEN____SEVEN____THREE____FOUR____THREE____THREE__ and gp___ONE____ZERO____ZERO____SEVEN____SEVEN____TWO____EIGHT____FIVE____NINE__) or gp___ONE____ZERO____ZERO____SEVEN____FIVE____SIX____TWO____FIVE____TWO__.
- Arachidic acid + ATP + CoA -> AMP + Arachidyl coenzyme A + Diphosphate in the cytosol. Fatty-acid--CoA ligase, encoded by gp___ONE____ZERO____ZERO____SEVEN____FIVE____ONE____FOUR____NINE____TWO__.
- H+ + Arachidyl coenzyme A + Malonyl CoA -> CO2 + 3-oxodocosanoyl-CoA(4-) + CoA in the extracellular. RE0569, encoded by gp___ONE____ZERO____ZERO____SEVEN____SEVEN____ONE____THREE____FOUR____THREE__.
- O2 + H2O + Spermine -> Spermine monoaldehyde + Hydrogen peroxide + Ammonium in the extracellular. RE0688, encoded by gp___ONE____ZERO____ZERO____SEVEN____SEVEN____ONE____THREE____EIGHT____TWO__.
- Spermine monoaldehyde + H2O + O2 -> Spermine dialdehyde + Hydrogen peroxide + Ammonium in the extracellular. RE0827, encoded by gp___ONE____ZERO____ZERO____SEVEN____SEVEN____ONE____THREE____EIGHT____TWO__.
- H2O + O2 + Spermidine -> Spermidine monoaldehyde 2 + Hydrogen peroxide + Ammonium in the extracellular. RE0689, encoded by gp___ONE____ZERO____ZERO____SEVEN____SEVEN____ONE____THREE____EIGHT____TWO__.
- Spermidine monoaldehyde 2 + H2O + O2 -> Spermidine dialdehyde + Hydrogen peroxide + Ammonium in the extracellular. RE0690, encoded by gp___ONE____ZERO____ZERO____SEVEN____SEVEN____ONE____THREE____EIGHT____TWO__.
- H2O + O2 + Spermidine -> Ammonium + Spermidine monoaldehyde 1 + Hydrogen peroxide in the extracellular. RE0828, encoded by gp___ONE____ZERO____ZERO____SEVEN____SEVEN____ONE____THREE____EIGHT____TWO__.
- Spermidine monoaldehyde 1 + H2O + O2 -> Spermidine dialdehyde + Hydrogen peroxide + Ammonium in the extracellular. RE3367, encoded by gp___ONE____ZERO____ZERO____SEVEN____SEVEN____ONE____THREE____EIGHT____TWO__.
- Tetrahydrobiopterin-4a-carbinolamine <-> H2O + 7,8-Dihydrobiopterin in the nucleus. 4A-Hydroxytetrahydrobiopterin Dehydratase, encoded by gp___ONE____ZERO____ZERO____SEVEN____SIX____SEVEN____SEVEN____FOUR____NINE__.
- O2'-4a-cyclic-tetrahydrobiopterin <-> 7,8-Dihydrobiopterin in the nucleus. 4A-Hydroxytetrahydrobiopterin Dehydratase, encoded by gp___ONE____ZERO____ZERO____SEVEN____SIX____SEVEN____SEVEN____FOUR____NINE__.
- H2O + Beta-casomorphin <-> Beta-casomorphin (1-6) + L-Isoleucine in the extracellular. RE0936, encoded by gp___ONE____ZERO____ZERO____SEVEN____SEVEN____TWO____FIVE____FIVE____TWO__.
- Neocasomorphin + H2O <-> Neocasomorphin (1-5) + L-Isoleucine in the extracellular. RE0937, encoded by gp___ONE____ZERO____ZERO____SEVEN____SEVEN____TWO____FIVE____FIVE____TWO__.
- Apelin-13 + H2O <-> Apelin (1-12) + L-Phenylalanine in the extracellular. RE0938, encoded by gp___ONE____ZERO____ZERO____SEVEN____SEVEN____TWO____FIVE____FIVE____TWO__.
- Kinetensin; Ile-Ala-Arg-Arg-His-Pro-Tyr-Phe-Leu + 2 H2O <-> L-Phenylalanine + Kinetensin 1-7 + L-Leucine in the extracellular. Chymase, encoded by gp___ONE____ZERO____ZERO____SEVEN____SIX____SEVEN____FIVE____SIX____THREE__.
- Kinetensin; Ile-Ala-Arg-Arg-His-Pro-Tyr-Phe-Leu + H2O <-> L-Leucine + Kinetensin 1-8 in the extracellular. Carboxypeptidase A, encoded by gp___ONE____ZERO____ZERO____SEVEN____FIVE____SEVEN____SIX____SIX____SEVEN__ or gp___ONE____ZERO____ZERO____SEVEN____FIVE____SIX____SIX____ZERO____NINE__ or gp___ONE____ZERO____ZERO____SEVEN____SIX____ONE____SIX____EIGHT____ONE__ or gp___ONE____ZERO____ZERO____SEVEN____FIVE____SEVEN____THREE____EIGHT____ONE__.
- Neuromedin N + H2O <-> Neuromedin N (1-4) + L-Leucine in the extracellular. Carboxypeptidase A, encoded by gp___ONE____ZERO____ZERO____SEVEN____FIVE____SEVEN____SIX____SIX____SEVEN__ or gp___ONE____ZERO____ZERO____SEVEN____FIVE____SIX____SIX____ZERO____NINE__ or gp___ONE____ZERO____ZERO____SEVEN____SIX____ONE____SIX____EIGHT____ONE__ or gp___ONE____ZERO____ZERO____SEVEN____FIVE____SEVEN____THREE____EIGHT____ONE__.
- Kinetensin; Ile-Ala-Arg-Arg-His-Pro-Tyr-Phe-Leu + 2 H2O <-> L-Leucine + Kinetensin 1-3 + Kinetensin 4-8 in the extracellular. Tryptase, encoded by gp___ONE____ONE____EIGHT____TWO____THREE____NINE____ONE____TWO____ZERO__.
- 2 Cyanosulfurous Acid Anion + 3 Hydrogen peroxide -> 2 Cyanate + 2 H2O + 6 H+ + 2 Sulfite in the extracellular. Peroxidase, encoded by gp___ONE____ZERO____ZERO____SEVEN____FIVE____ONE____NINE____FOUR____ONE__.
- FAD + Linoleic coenzyme A <-> Trans,Cis,Cis-2,9,12-Octadecatrienoyl Coenzyme A + FADH2 in the compartment x. RE1516X, encoded by gp___ONE____ZERO____ZERO____SIX____EIGHT____NINE____ONE____NINE____NINE__ or gp___ONE____ZERO____ZERO____SEVEN____SIX____SEVEN____ZERO____SIX____ZERO__.
- H2O + Trans,Cis,Cis-2,9,12-Octadecatrienoyl Coenzyme A <-> (3S)-3-hydroxylinoleoyl-CoA in the compartment x. Enoyl Coenzyme A Hydratase, encoded by gp___ONE____ZERO____ZERO____SEVEN____FIVE____FOUR____SIX____NINE____EIGHT__.
- (3S)-3-hydroxylinoleoyl-CoA + NAD+ <-> 3-oxolinoleoyl-CoA; 3-oxo-(9Z,12Z)-9,12-Octadecadienoyl CoA + NADH + H+ in the compartment x. 3-Hydroxyacyl Coenzyme A Dehydrogenase, encoded by gp___ONE____ZERO____THREE____ONE____SIX____ONE____ONE____ZERO____FOUR__ or gp___ONE____ZERO____ZERO____SEVEN____FIVE____FOUR____SIX____NINE____EIGHT__.
- Tetrahydrobiopterin-4a-carbinolamine <-> O2'-4a-cyclic-tetrahydrobiopterin + H2O in the nucleus. 4A-Hydroxytetrahydrobiopterin Dehydratase, encoded by gp___ONE____ZERO____ZERO____SEVEN____SIX____SEVEN____SEVEN____FOUR____NINE__.
- 20alpha-hydroxy cholesterol + NAD+ <-> NADH + H+ + 7alpha-Hydroxycholest-4-en-3-one in the mitochondrion. Steroid Delta-Isomerase, encoded by gp___ONE____ZERO____ZERO____SEVEN____SEVEN____ZERO____NINE____TWO____TWO__ or gp___ONE____ZERO____ZERO____SEVEN____SEVEN____TWO____FIVE____EIGHT____EIGHT__ or gp___ONE____ONE____THREE____EIGHT____THREE____ZERO____SIX____SEVEN____EIGHT__.
- H2O + Choloyl-CoA(4-) -> CoA + Cholate c + H+ in the cytosol. Palmitoyl Coenzyme A Hydrolase, encoded by gp___ONE____ZERO____ZERO____SEVEN____SEVEN____FOUR____ZERO____ONE____SIX__ or (gp___ONE____ZERO____ZERO____SEVEN____SEVEN____THREE____FOUR____THREE____THREE__ and gp___ONE____ZERO____ZERO____SEVEN____SEVEN____TWO____EIGHT____FIVE____NINE__) or gp___ONE____ZERO____ZERO____SEVEN____FIVE____SIX____TWO____FIVE____TWO__ or gp___ONE____ZERO____ZERO____SEVEN____SIX____ONE____FOUR____SIX____FOUR__.
- Cholate c + NADPH + H+ + O2 -> 3-Dehydrocholic acid; 3oxo-7alpha,12alpha-Dihydroxy-5beta-cholan-24-oic acid + 2 H2O + NADP+ in the cytosol. 3-dehydrocholic acid formation, encoded by gp___ONE____ZERO____ZERO____SEVEN____SIX____SEVEN____THREE____NINE____ONE__ or gp___ONE____ZERO____ZERO____SEVEN____SIX____SIX____FIVE____TWO____FOUR__.
- Cholate c + 3'-Phosphoadenylyl sulfate -> Cholic acid 3-sulfate + H+ + Adenosine 3',5'-bisphosphate in the cytosol. Cholic acid sulfotransferase, encoded by gp___ONE____ZERO____ZERO____SEVEN____FIVE____THREE____ONE____SIX____FOUR__ or gp___ONE____ZERO____ZERO____SEVEN____FIVE____ONE____NINE____ONE____THREE__ or gp___ONE____ZERO____ZERO____SEVEN____FIVE____ONE____SIX____TWO____FOUR__.
- H2O + Choloyl-CoA(4-) <-> Cholate c + H+ + CoA in the mitochondrion. Palmitoyl Coenzyme A Hydrolase, encoded by (gp___ONE____ZERO____ZERO____SEVEN____SEVEN____THREE____FOUR____THREE____THREE__ and gp___ONE____ZERO____ZERO____SEVEN____SEVEN____TWO____EIGHT____FIVE____NINE__) or gp___ONE____ZERO____ZERO____SEVEN____FIVE____FIVE____ONE____FIVE____FOUR__.
- 2',3'-Cyclic UMP + H2O <-> 3 UMP + H+ in the extracellular. 2',3'-Cyclic-Nucleotide 3'-Phosphodiesterase, encoded by gp___ONE____ZERO____ZERO____SEVEN____FIVE____THREE____TWO____TWO____ZERO__.
- Cholate c + H2O + NADP+ -> Deoxycholate + NADPH + H+ + O2 in the endoplasmic reticulum. RE2112R, encoded by gp___ONE____ZERO____ZERO____SIX____EIGHT____NINE____TWO____SEVEN____FIVE__.
- UDP-D-glucuronate + Deoxycholate -> UDP + Deoxycholic acid-24glucuronide, CDA-24G in the endoplasmic reticulum. UDP-Glucuronosyltransferase (UGT) ER (deoxycholic acid), encoded by (gp___ONE____ZERO____ZERO____SEVEN____FIVE____ONE____SEVEN____NINE____EIGHT__ and gp___ONE____ZERO____ZERO____SEVEN____FIVE____ONE____THREE____TWO____FIVE__ and gp___ONE____ZERO____ZERO____SEVEN____SIX____THREE____FOUR____THREE____ZERO__) or gp___ONE____ZERO____ZERO____SEVEN____SIX____TWO____NINE____SIX____THREE__.
- Deoxycholate + UDP-D-glucuronate -> Deoxycholic acid-3glucuronide, CDA-3G + UDP in the endoplasmic reticulum. UDP-Glucuronosyltransferase (UGT) ER (deoxycholic acid), encoded by (gp___ONE____ZERO____ZERO____SEVEN____FIVE____ONE____SEVEN____NINE____EIGHT__ and gp___ONE____ZERO____ZERO____SEVEN____FIVE____ONE____THREE____TWO____FIVE__ and gp___ONE____ZERO____ZERO____SEVEN____SIX____THREE____FOUR____THREE____ZERO__) or gp___ONE____ZERO____ZERO____SEVEN____SIX____TWO____NINE____SIX____THREE__.
- ATP + CoA + Deoxycholate -> Deoxycholoyl-CoA + AMP + Diphosphate in the endoplasmic reticulum. Cholate- Coenzyme A Ligase, encoded by gp___ONE____ZERO____ZERO____SEVEN____SIX____FIVE____FIVE____SIX____SEVEN__.
- H2O + N-acetyl-seryl-aspartyl-lysyl-proline <-> N-acetyl-seryl-aspartate + Lysyl-proline in the extracellular. Peptidyl-Dipeptidase A, encoded by gp___ONE____ZERO____THREE____ONE____FIVE____EIGHT____FIVE____THREE____THREE__ or gp___ONE____ZERO____ZERO____SEVEN____SEVEN____TWO____FIVE____FIVE____TWO__.
- Hypochlorous acid + Nitrite + H+ <-> Nitryl chloride + H2O in the extracellular. Peroxidase, encoded by gp___ONE____ZERO____ZERO____SEVEN____FIVE____ONE____NINE____FOUR____ONE__.
- Gama-CEHC-glucuronide + H2O <-> Gama-carboxyethyl-hydroxychroman + D-Glucuronate + H+ in the extracellular. Beta-Glucuronidase, encoded by gp___ONE____ZERO____ZERO____SEVEN____FIVE____EIGHT____ONE____EIGHT____NINE__.
- Alpha-CEHC-glucuronide + H2O <-> 3'-carboxy-alpha-chromanol + D-Glucuronate + H+ in the extracellular. Beta-Glucuronidase, encoded by gp___ONE____ZERO____ZERO____SEVEN____FIVE____EIGHT____ONE____EIGHT____NINE__.
- 25(S)-Trihydroxycoprostanoyl Coenzyme A <-> 3alpha,7alpha,12alpha-Trihydroxy-5beta-cholestanoyl-CoA in the mitochondrion. Alpha-Methylacyl Coenzyme A Racemase, encoded by gp___ONE____ZERO____ZERO____SEVEN____FIVE____EIGHT____TWO____SEVEN____EIGHT__.
- 25(S)-Trihydroxycoprostanoyl Coenzyme A <-> 3alpha,7alpha,12alpha-Trihydroxy-5beta-cholestanoyl-CoA in the compartment x. Alpha-Methylacyl Coenzyme A Racemase, encoded by gp___ONE____ZERO____ZERO____SEVEN____FIVE____EIGHT____TWO____SEVEN____EIGHT__.
- 3alpha,7alpha,12alpha-Trihydroxy-5beta-cholestanoyl-CoA -> 3alpha,7alpha,12alpha-Trihydroxy-5beta-cholestanoyl-CoA(S) in the compartment x. Alpha-methylacyl-CoA racemase, encoded by gp___ONE____ZERO____ZERO____SEVEN____FIVE____EIGHT____TWO____SEVEN____EIGHT__.
- 3alpha,7alpha,12alpha-Trihydroxy-5beta-cholestanoyl-CoA(S) + FADH2 + O2 -> FAD + 3alpha,7alpha,12alpha-Trihydroxy-5beta-cholest-24-enoyl-CoA + 2 H2O in the compartment x. Acyl-Coenzyme A oxidase 2, branched chain, encoded by gp___ONE____ZERO____ZERO____SEVEN____SIX____SIX____ZERO____FOUR____THREE__.
- 3alpha,7alpha,12alpha-Trihydroxy-5beta-cholest-24-enoyl-CoA + NADPH + H+ + O2 -> 3alpha,7alpha,12alpha-Trihydroxy-5beta-24-oxocholestanoyl-CoA + H2O + NADP+ in the compartment x. Hydroxysteroid (17-beta) dehydrogenase 4, encoded by gp___ONE____ZERO____THREE____ONE____SIX____ONE____ONE____ZERO____FOUR__.
- 3alpha,7alpha,12alpha-Trihydroxy-5beta-24-oxocholestanoyl-CoA + CoA -> Choloyl-CoA(4-) + Propanoyl-CoA in the compartment x. Peroxisomal thiolase 2, encoded by gp___ONE____ZERO____ZERO____SEVEN____FIVE____SEVEN____FIVE____FIVE____EIGHT__.
- Choloyl-CoA(4-) + Taurine -> CoA + Taurocholic acid C26H45NO7S in the compartment x. Bile acid Coenzyme A: amino acid N-acyltransferase, encoded by gp___ONE____ZERO____ZERO____SEVEN____FIVE____SIX____TWO____FIVE____TWO__.
- H2O + Choloyl-CoA(4-) <-> Cholate c + CoA + H+ in the compartment x. Palmitoyl Coenzyme A Hydrolase, encoded by gp___ONE____ZERO____ZERO____SEVEN____SIX____ONE____FOUR____SIX____FOUR__ or gp___ONE____ZERO____ZERO____SEVEN____SEVEN____THREE____FOUR____THREE____THREE__ or gp___ONE____ZERO____ZERO____SEVEN____FIVE____SIX____TWO____FIVE____TWO__.
- H2O + 3alpha,7alpha,12alpha-Trihydroxy-5beta-cholest-24-enoyl-CoA -> 3alpha,7alpha,12alpha,24-Tetrahydroxy-5beta-cholestanoyl-CoA in the compartment x. (24R,25R)-3alpha,7alpha,12alpha,24-tetrahydroxy-5beta-cholestanoyl- CoA hydro-lyase Bile acid biosynthesis EC:4.2.1.107, encoded by gp___ONE____ZERO____THREE____ONE____SIX____ONE____ONE____ZERO____FOUR__.
- 3alpha,7alpha,12alpha,24-Tetrahydroxy-5beta-cholestanoyl-CoA + NAD+ -> NADH + 3alpha,7alpha,12alpha-Trihydroxy-5beta-24-oxocholestanoyl-CoA + H+ in the compartment x. Hydroxysteroid (17-beta) dehydrogenase 4 Bile acid biosynthesis EC:1.1.1.35, encoded by gp___ONE____ZERO____THREE____ONE____SIX____ONE____ONE____ZERO____FOUR__.
- 3alpha,7alpha,12alpha-Trihydroxy-5beta-cholestanoyl-CoA + O2 -> 3alpha,7alpha,12alpha-Trihydroxy-5beta-cholest-24-enoyl-CoA + Hydrogen peroxide in the compartment x. Acyl-Coenzyme A dehydrogenase family, member 9 Bile acid biosynthesis EC:1.3.3.6, encoded by gp___ONE____ZERO____ZERO____SEVEN____SEVEN____ZERO____NINE____FOUR____THREE__.
- Lithocholate + NADPH + H+ + O2 -> Deoxycholate + H2O + NADP+ in the endoplasmic reticulum. RE2636, encoded by gp___ONE____ZERO____ZERO____SEVEN____SEVEN____ZERO____NINE____NINE____FIVE__.
- Lithocholate + ATP + Taurine -> Taurolithocholate + AMP + H+ + Diphosphate in the compartment x. Bile Acid-CoA:Amino Acid N-Acyltransferase, encoded by gp___ONE____ZERO____ZERO____SEVEN____FIVE____SIX____TWO____FIVE____TWO__.
- Ceramide (homo sapiens) + UDPgalactose -> Galactocerebroside (homo sapiens) + H+ + UDP in the endoplasmic reticulum. N-Acylsphingosine Galactosyltransferase, encoded by gp___ONE____ZERO____ZERO____SEVEN____SEVEN____TWO____FOUR____ZERO____EIGHT__ or gp___ONE____ZERO____ZERO____SIX____EIGHT____NINE____FOUR____THREE____EIGHT__.
- Psychosine(1+); Galactosylsphingosine + H2O -> D-Galactose + Sphingosine cytosol in the compartment l. Galactosylceramidase, encoded by gp___ONE____ZERO____ZERO____SEVEN____FIVE____ONE____NINE____ZERO____FIVE__.
- NADP+ + Tststerone c <-> NADPH + Androst-4-ene-3,17-dione + H+ in the cytosol. 17Beta-Estradiol 17-Dehydrogenase, encoded by gp___ONE____ZERO____ZERO____SEVEN____SEVEN____THREE____FOUR____ZERO____ONE__.
- H+ + Androst-4-ene-3,17-dione + NADPH + O2 -> 19-Hydroxyandrost-4-Ene-3,17-Dione + H2O + NADP+ in the cytosol. Hydroxylation of Androst-4-Ene-3, 17-Dione, encoded by gp___ONE____ZERO____ZERO____SEVEN____SEVEN____FOUR____FOUR____ZERO____EIGHT__ or gp___ONE____ZERO____ZERO____SEVEN____FIVE____ZERO____FIVE____ZERO____EIGHT__ or gp___ONE____ZERO____ZERO____SEVEN____SEVEN____FOUR____SIX____NINE____EIGHT__.
- ATP + CoA + Hexadecenoate (n-C16:1) -> AMP + Hexadecenoyl-CoA (n-C16:1CoA) + Diphosphate in the mitochondrion. Long-Chain-Fatty-Acid- Coenzyme A Ligase, encoded by gp___ONE____ZERO____ZERO____SEVEN____SIX____ZERO____FOUR____NINE____SIX__ or gp___ONE____ZERO____ZERO____SEVEN____FIVE____TWO____FIVE____EIGHT____THREE__ or gp___ONE____ZERO____ZERO____SEVEN____FIVE____ONE____FOUR____NINE____TWO__ or gp___ONE____ZERO____ZERO____SEVEN____SEVEN____THREE____TWO____SIX____FOUR__ or gp___ONE____ZERO____ZERO____SEVEN____SIX____TWO____EIGHT____NINE____FOUR__.
- ATP + 1-Phosphatidyl-1D-myo-inositol 5-phosphate (Homo sapiens) -> Phosphatidylinositol-3,5-bisphosphate (Homo sapiens) + ADP + H+ in the nucleus. Phosphatidylinositol 3-Kinase, encoded by gp___ONE____ZERO____ZERO____SEVEN____FIVE____SIX____THREE____FIVE____ZERO__ or gp___ONE____ZERO____ZERO____SEVEN____SIX____SEVEN____ONE____ZERO____TWO__ or gp___ONE____ZERO____ZERO____SEVEN____FIVE____FOUR____THREE____TWO____FOUR__.
- H2O + Trans-2-cis,cis,cis-8,11,14-eicosatetraenoyl-CoA <-> 3(S)-Hydroxy-Dihomo-Gama-Linolenoyl Coenzyme A in the compartment x. Enoyl Coenzyme A Hydratase, encoded by gp___ONE____ZERO____ZERO____SEVEN____FIVE____FOUR____SIX____NINE____EIGHT__.
- 3(S)-Hydroxy-Dihomo-Gama-Linolenoyl Coenzyme A + NAD+ <-> 3-oxo-dihomo-gama-linolenoyl-CoA + NADH + H+ in the compartment x. 3-Hydroxyacyl Coenzyme A Dehydrogenase, encoded by gp___ONE____ZERO____THREE____ONE____SIX____ONE____ONE____ZERO____FOUR__ or gp___ONE____ZERO____ZERO____SEVEN____FIVE____FOUR____SIX____NINE____EIGHT__.
- Trans-2-Cis-8-Tetradecadienoyl Coenzyme A + H2O <-> (3S)-3-Hydroxy-Cis-8-Tetradecenoyl Coenzyme A in the mitochondrion. Enoyl Coenzyme A Hydratase, encoded by gp___ONE____ZERO____ZERO____SEVEN____FIVE____FOUR____SIX____FIVE____FOUR__ or gp___ONE____ZERO____ZERO____SEVEN____FIVE____SEVEN____NINE____FOUR____SEVEN__ or gp___ONE____ZERO____ZERO____SEVEN____FIVE____FOUR____SIX____NINE____EIGHT__ or gp___ONE____ZERO____ZERO____SEVEN____FIVE____EIGHT____TWO____THREE____NINE__.
- (3S)-3-Hydroxy-Cis-8-Tetradecenoyl Coenzyme A + NAD+ <-> 3-Oxo-Cis-8-Tetradecenoyl Coenzyme A + NADH + H+ in the mitochondrion. 3-Hydroxyacyl Coenzyme A Dehydrogenase, encoded by gp___ONE____ZERO____THREE____ONE____SIX____ONE____ONE____ZERO____FOUR__ or gp___ONE____ZERO____ZERO____SEVEN____FIVE____FOUR____SIX____NINE____EIGHT__ or gp___ONE____ZERO____ZERO____SEVEN____SIX____ONE____FOUR____NINE____ONE__ or gp___ONE____ZERO____ZERO____SEVEN____FIVE____SEVEN____SIX____EIGHT____NINE__.
- Leukotriene B4(1-) + NAD+ <-> 12-oxo-leukotriene B4 + NADH + H+ in the mitochondrion. Carbonyl Reductase (NADPH), encoded by gp___ONE____ZERO____ZERO____SEVEN____SEVEN____ONE____TWO____NINE____ZERO__.
- NAD+ + Leukotriene B4(1-) <-> H+ + 12-oxo-leukotriene B4 + NADH in the compartment x. Carbonyl Reductase (NADPH), encoded by gp___ONE____ZERO____ZERO____SEVEN____SEVEN____ONE____TWO____NINE____ZERO__.
- W-hydroxyl leukotriene B4 + NAD+ <-> 20-oxo-leukotriene B4 + NADH + H+ in the mitochondrion. Alcohol Dehydrogenase, encoded by gp___ONE____ZERO____ZERO____SEVEN____SIX____FOUR____ONE____ZERO____ONE__.
- NAD+ + 20-oxo-leukotriene B4 + H2O <-> 2 H+ + W-carboxy leukotriene B4 + NADH in the mitochondrion. Aldehyde Dehydrogenase (NAD+), encoded by gp___ONE____ZERO____ZERO____SEVEN____SEVEN____TWO____TWO____TWO____FIVE__ or gp___ONE____ZERO____ZERO____SEVEN____SIX____FIVE____FIVE____ONE____SIX__ or gp___ONE____ZERO____ZERO____SEVEN____FIVE____SIX____FIVE____ZERO____NINE__.
- W-carboxy leukotriene B4 + H+ + NADPH <-> 20-COOH-10,11-dihydro-LTB4 + NADP+ in the mitochondrion. Carbonyl Reductase (NADPH), encoded by gp___ONE____ZERO____ZERO____SEVEN____SEVEN____ONE____TWO____NINE____ZERO__.
- 20-oxo-leukotriene B4 + H2O + NAD+ <-> W-carboxy leukotriene B4 + 2 H+ + NADH in the cytosol. Aldehyde Dehydrogenase (NAD+), encoded by gp___ONE____ZERO____ZERO____SEVEN____FIVE____EIGHT____NINE____FIVE____ONE__ or gp___ONE____ZERO____ZERO____SEVEN____FIVE____SEVEN____THREE____SEVEN____ONE__.
- W-carboxy leukotriene B4 + H+ + NADPH <-> 20-COOH-10,11-dihydro-LTB4 + NADP+ in the cytosol. Carbonyl Reductase (NADPH), encoded by gp___ONE____ZERO____ZERO____SIX____EIGHT____NINE____ZERO____TWO____ONE__ or gp___ONE____ZERO____ZERO____SIX____EIGHT____NINE____ZERO____TWO____ZERO__.
- H2O + 20-oxo-leukotriene B4 + NAD+ <-> W-carboxy leukotriene B4 + 2 H+ + NADH in the endoplasmic reticulum. Aldehyde Dehydrogenase (NAD+), encoded by gp___ONE____ZERO____ZERO____SEVEN____FIVE____SEVEN____SIX____FIVE____EIGHT__ or gp___ONE____ZERO____ZERO____SEVEN____FIVE____SEVEN____THREE____SEVEN____ONE__.
- ATP + CoA + Timnodonic acid C20:5, n-3 -> AMP + Diphosphate + Timnodonyl coenzyme A in the endoplasmic reticulum. Long-Chain-Fatty-Acid- Coenzyme A Ligase, encoded by gp___ONE____ZERO____ZERO____SEVEN____FIVE____FOUR____ONE____NINE____ZERO__ or gp___ONE____ZERO____ZERO____SEVEN____SIX____ZERO____FOUR____NINE____SIX__ or gp___ONE____ZERO____ZERO____SEVEN____FIVE____TWO____FIVE____EIGHT____THREE__ or gp___ONE____ZERO____ZERO____SEVEN____FIVE____ONE____FOUR____NINE____TWO__ or gp___ONE____ZERO____ZERO____SEVEN____SEVEN____THREE____TWO____SIX____FOUR__ or gp___ONE____ZERO____ZERO____SEVEN____SIX____TWO____EIGHT____NINE____FOUR__.
- 4,4-dimethylcholesta-8(9),14-dien-3beta-ol + NADPH + H+ <-> 4,4-dimethylcholesta-8(9)-en-3beta-ol + NADP+ in the cytosol. Delta14-Sterol Reductase, encoded by gp___ONE____ZERO____ZERO____SEVEN____SIX____SIX____THREE____SIX____TWO__.
- ATP + CoA + Tetracosahexaenoic acid, n-3 -> AMP + Diphosphate + Tetracosahexaenoyl coenzyme A in the endoplasmic reticulum. Long-Chain-Fatty-Acid- Coenzyme A Ligase, encoded by gp___ONE____ZERO____ZERO____SEVEN____FIVE____FOUR____ONE____NINE____ZERO__ or gp___ONE____ZERO____ZERO____SEVEN____SIX____ZERO____FOUR____NINE____SIX__ or gp___ONE____ZERO____ZERO____SEVEN____FIVE____TWO____FIVE____EIGHT____THREE__ or gp___ONE____ZERO____ZERO____SEVEN____FIVE____ONE____FOUR____NINE____TWO__ or gp___ONE____ZERO____ZERO____SEVEN____SEVEN____THREE____TWO____SIX____FOUR__ or gp___ONE____ZERO____ZERO____SEVEN____SIX____TWO____EIGHT____NINE____FOUR__.
- O2 + Tetracosapentaenoyl coenzyme A, n-6 -> Trans-2-All-Cis-6,9,12,15,18-Tetracosahexaenoyl Coenzyme A + Hydrogen peroxide in the compartment x. Acyl Coenzyme A Oxidase, encoded by gp___ONE____ZERO____ZERO____SEVEN____SIX____SEVEN____ZERO____SIX____ZERO__ or gp___ONE____ZERO____ZERO____SEVEN____SIX____SIX____ZERO____FOUR____THREE__ or gp___ONE____ZERO____ZERO____SIX____EIGHT____NINE____ONE____NINE____NINE__.
- Trans-2-All-Cis-6,9,12,15,18-Tetracosahexaenoyl Coenzyme A + H2O <-> 3(S)-Hydroxy-Tetracosa-6,9,12,15,18-All-Cis-Pentaenoyl Coenzyme A in the compartment x. Enoyl Coenzyme A Hydratase, encoded by gp___ONE____ZERO____ZERO____SEVEN____FIVE____FOUR____SIX____NINE____EIGHT__.
- NAD+ + 3(S)-Hydroxy-Tetracosa-6,9,12,15,18-All-Cis-Pentaenoyl Coenzyme A <-> H+ + 3-oxo-all-cis-6,9,12,15,18-tetracosapentaenoyl-CoA + NADH in the compartment x. 3-Hydroxyacyl Coenzyme A Dehydrogenase, encoded by gp___ONE____ZERO____THREE____ONE____SIX____ONE____ONE____ZERO____FOUR__ or gp___ONE____ZERO____ZERO____SEVEN____FIVE____FOUR____SIX____NINE____EIGHT__.
- CoA + ATP + Tetracosapentaenoic acid, n-6 -> AMP + Diphosphate + Tetracosapentaenoyl coenzyme A, n-6 in the endoplasmic reticulum. Long-Chain-Fatty-Acid- Coenzyme A Ligase, encoded by gp___ONE____ZERO____ZERO____SEVEN____FIVE____FOUR____ONE____NINE____ZERO__ or gp___ONE____ZERO____ZERO____SEVEN____SIX____ZERO____FOUR____NINE____SIX__ or gp___ONE____ZERO____ZERO____SEVEN____FIVE____TWO____FIVE____EIGHT____THREE__ or gp___ONE____ZERO____ZERO____SEVEN____FIVE____ONE____FOUR____NINE____TWO__ or gp___ONE____ZERO____ZERO____SEVEN____SEVEN____THREE____TWO____SIX____FOUR__ or gp___ONE____ZERO____ZERO____SEVEN____SIX____TWO____EIGHT____NINE____FOUR__.
- 2(S),6-Dimethyl-Heptanoyl Coenzyme A + FAD <-> 2,6-Dimethyl-Trans-2-Heptenoyl Coenzyme A + FADH2 in the mitochondrion. RE3185M, encoded by gp___ONE____ZERO____ZERO____SEVEN____SIX____THREE____ONE____FIVE____NINE__ or gp___ONE____ZERO____ZERO____SEVEN____FIVE____NINE____ZERO____TWO____SIX__ or gp___ONE____ZERO____ZERO____SEVEN____SIX____SIX____EIGHT____TWO____EIGHT__.
- 2,6-Dimethyl-Trans-2-Heptenoyl Coenzyme A + H2O <-> 3(S)-Hydroxy-2(S),6-Dimethyl-Heptanoyl Coenzyme A in the mitochondrion. Enoyl Coenzyme A Hydratase, encoded by gp___ONE____ZERO____ZERO____SEVEN____FIVE____FOUR____SIX____FIVE____FOUR__ or gp___ONE____ZERO____ZERO____SEVEN____FIVE____SEVEN____NINE____FOUR____SEVEN__ or gp___ONE____ZERO____ZERO____SEVEN____FIVE____FOUR____SIX____NINE____EIGHT__ or gp___ONE____ZERO____ZERO____SEVEN____FIVE____EIGHT____TWO____THREE____NINE__.
- NAD+ + 3(S)-Hydroxy-2(S),6-Dimethyl-Heptanoyl Coenzyme A <-> H+ + 3-Oxo-(2S)-Methylisocapryloyl Coenzyme A + NADH in the mitochondrion. 3-Hydroxyacyl Coenzyme A Dehydrogenase, encoded by gp___ONE____ZERO____ZERO____SEVEN____FIVE____SEVEN____NINE____FOUR____SEVEN__ or gp___ONE____ZERO____THREE____ONE____SIX____ONE____ONE____ZERO____FOUR__ or gp___ONE____ZERO____ZERO____SEVEN____FIVE____FOUR____SIX____NINE____EIGHT__ or gp___ONE____ZERO____ZERO____SEVEN____SIX____ONE____FOUR____NINE____ONE__ or gp___ONE____ZERO____ZERO____SEVEN____FIVE____SEVEN____SIX____EIGHT____NINE__ or gp___ONE____ZERO____ZERO____SEVEN____FIVE____EIGHT____TWO____THREE____NINE__.
- 4(R),8-Dimethyl-Trans-2-Nonenoyl Coenzyme A + H2O <-> 3(S)-Hydroxy-4(R),8-Dimethyl-Nonanoyl Coenzyme A in the mitochondrion. Enoyl Coenzyme A Hydratase, encoded by gp___ONE____ZERO____ZERO____SEVEN____FIVE____FOUR____SIX____FIVE____FOUR__ or gp___ONE____ZERO____ZERO____SEVEN____FIVE____SEVEN____NINE____FOUR____SEVEN__ or gp___ONE____ZERO____ZERO____SEVEN____FIVE____FOUR____SIX____NINE____EIGHT__ or gp___ONE____ZERO____ZERO____SEVEN____FIVE____EIGHT____TWO____THREE____NINE__.
- 3(S)-Hydroxy-4(R),8-Dimethyl-Nonanoyl Coenzyme A + NAD+ <-> 3-Oxo-4(R),8-Dimethyl-Nonanoyl Coenzyme A + NADH + H+ in the mitochondrion. 3-Hydroxyacyl Coenzyme A Dehydrogenase, encoded by gp___ONE____ZERO____ZERO____SEVEN____FIVE____SEVEN____NINE____FOUR____SEVEN__ or gp___ONE____ZERO____THREE____ONE____SIX____ONE____ONE____ZERO____FOUR__ or gp___ONE____ZERO____ZERO____SEVEN____FIVE____FOUR____SIX____NINE____EIGHT__ or gp___ONE____ZERO____ZERO____SEVEN____SIX____ONE____FOUR____NINE____ONE__ or gp___ONE____ZERO____ZERO____SEVEN____FIVE____SEVEN____SIX____EIGHT____NINE__ or gp___ONE____ZERO____ZERO____SEVEN____FIVE____EIGHT____TWO____THREE____NINE__.
- 25(S)-Trihydroxycoprostanoyl Coenzyme A + O2 -> 3alpha,7alpha,12alpha-Trihydroxy-5beta-cholest-24-enoyl-CoA + Hydrogen peroxide in the mitochondrion. Acyl Coenzyme A Oxidase, encoded by gp___ONE____ZERO____ZERO____SIX____EIGHT____NINE____ONE____NINE____NINE__.
- 25(S)-Trihydroxycoprostanoyl Coenzyme A + O2 -> 3alpha,7alpha,12alpha-Trihydroxy-5beta-cholest-24-enoyl-CoA + Hydrogen peroxide in the compartment x. Acyl Coenzyme A Oxidase, encoded by gp___ONE____ZERO____ZERO____SEVEN____SIX____SEVEN____ZERO____SIX____ZERO__ or gp___ONE____ZERO____ZERO____SEVEN____SIX____SIX____ZERO____FOUR____THREE__ or gp___ONE____ZERO____ZERO____SIX____EIGHT____NINE____ONE____NINE____NINE__.
- 12(13)-EpOME + H2O <-> 12,13-hydroxyoctadec-9(Z)-enoate in the cytosol. Microsomal Epoxide Hydrolase, encoded by gp___ONE____ZERO____ZERO____SEVEN____FIVE____SEVEN____THREE____TWO____EIGHT__.
- 6-trans-leukotriene B4 + NADP+ <-> H+ + 5-oxo-6-trans-leukotriene B4 + NADPH in the cytosol. Carbonyl Reductase (NADPH), encoded by gp___ONE____ZERO____ZERO____SIX____EIGHT____NINE____ZERO____TWO____ONE__ or gp___ONE____ZERO____ZERO____SIX____EIGHT____NINE____ZERO____TWO____ZERO__.
- NADH + 2 H+ + 3alpha,7alpha,12alpha-Trihydroxy-5beta-cholestanoate <-> 3alpha,7alpha,12alpha-trihydroxy-5beta-cholestan-27-al + H2O + NAD+ in the cytosol. Aldehyde Dehydrogenase (NAD+), encoded by gp___ONE____ZERO____ZERO____SEVEN____FIVE____EIGHT____NINE____FIVE____ONE__ or gp___ONE____ZERO____ZERO____SEVEN____FIVE____SEVEN____THREE____SEVEN____ONE__.
- 10,11-dihydro-12-oxo-LTB4 + NADPH + H+ <-> 10,11-dihydro-12-epi-leukotriene B4 + NADP+ in the mitochondrion. Carbonyl Reductase (NADPH), encoded by gp___ONE____ZERO____ZERO____SEVEN____SEVEN____ONE____TWO____NINE____ZERO__.
- H+ + 10,11-dihydro-12-oxo-LTB4 + NADPH <-> 10,11-dihydro-12-epi-leukotriene B4 + NADP+ in the compartment x. Carbonyl Reductase (NADPH), encoded by gp___ONE____ZERO____ZERO____SEVEN____SEVEN____ONE____TWO____NINE____ZERO__.
- Leukotriene B4(1-) + NADP+ <-> 5-oxo-12(S)-hydroxy-eicosa-6E,8Z,10E,14Z-tetraenoate + NADPH + H+ in the mitochondrion. Carbonyl Reductase (NADPH), encoded by gp___ONE____ZERO____ZERO____SEVEN____SEVEN____ONE____TWO____NINE____ZERO__.
- 5(S)-HETE + NADP+ <-> H+ + 5-oxo-(6E,8Z,11Z,14Z)-eicosatetraenoic acid + NADPH in the cytosol. Carbonyl Reductase (NADPH), encoded by gp___ONE____ZERO____ZERO____SIX____EIGHT____NINE____ZERO____TWO____ONE__ or gp___ONE____ZERO____ZERO____SIX____EIGHT____NINE____ZERO____TWO____ZERO__.
- 2 5-oxo-(6E,8Z,11Z,14Z)-eicosatetraenoic acid + O2 -> 2 5-oxo-12(S)-hydroxy-eicosa-6E,8Z,10E,14Z-tetraenoate in the cytosol. Arachidonate 12-Lipoxygenase, encoded by gp___ONE____ZERO____ZERO____SEVEN____SIX____FOUR____SIX____TWO____ZERO__.
- 5(S)-HETE + NADP+ <-> 5-oxo-(6E,8Z,11Z,14Z)-eicosatetraenoic acid + NADPH + H+ in the mitochondrion. Carbonyl Reductase (NADPH), encoded by gp___ONE____ZERO____ZERO____SEVEN____SEVEN____ONE____TWO____NINE____ZERO__.
- O2 + Timnodonic acid C20:5, n-3 -> 15(R)-hydroperoxy-EPE in the endoplasmic reticulum. Prostaglandin-Endoperoxide Synthase, encoded by gp___ONE____ZERO____ZERO____SEVEN____SEVEN____ZERO____EIGHT____SIX____SEVEN__ or gp___ONE____ZERO____ZERO____SEVEN____FIVE____ONE____TWO____TWO____ZERO__.
- 12-Hydroperoxyeicosa-5,8,10,14-tetraenoate <-> (5Z,9E,14Z)-(8xi,11R,12S)-11,12-epoxy-8-hydroxyicosa-5,9,14-trienoate in the extracellular. Glutathione Peroxidase, encoded by gp___ONE____ZERO____ZERO____SEVEN____SIX____SIX____EIGHT____ONE____ZERO__ or gp___ONE____ZERO____ZERO____SEVEN____SIX____SIX____FIVE____ONE____NINE__ or gp___ONE____ZERO____ZERO____SEVEN____FIVE____SIX____ONE____ZERO____NINE__ or gp___ONE____ZERO____ZERO____SEVEN____SIX____FOUR____SIX____THREE____EIGHT__.
- O2 + 2 5(S)-HETE -> 2 Leukotriene B4(1-) in the cytosol. Arachidonate 12-Lipoxygenase, encoded by gp___ONE____ZERO____ZERO____SEVEN____SIX____FOUR____SIX____TWO____ZERO__.
- W-carboxy leukotriene B4 + H+ + NADPH <-> 20-COOH-10,11-dihydro-LTB4 + NADP+ in the compartment x. Carbonyl Reductase (NADPH), encoded by gp___ONE____ZERO____ZERO____SEVEN____SEVEN____ONE____TWO____NINE____ZERO__.
- a ribonucleoside diphosphate + a reduced thioredoxin -> a 2'-deoxyribonucleoside 5'-diphosphate + an oxidized thioredoxin + H2O in the cytosol. ribonucleoside-diphosphate reductase, encoded by gp_EGW__ZERO____NINE____FIVE____SIX____FIVE______FOUR____SIX______ONE__ or gp_EGW__ZERO____ZERO____ZERO____ONE____FIVE______FOUR____SIX______ONE__ or gp_EGV__NINE____SIX____TWO____NINE____ZERO______FOUR____SIX______ONE__ or gp_EGW__ZERO____NINE____NINE____EIGHT____SEVEN______FOUR____SIX______ONE__.
- a 2'-deoxyribonucleoside 5'-triphosphate -> diphosphate in the cytosol. RNA-directed DNA polymerase, encoded by gp_EGW__ZERO____EIGHT____THREE____SIX____FIVE______FOUR____SIX______ONE__ or gp_EGW__ZERO____NINE____FIVE____THREE____EIGHT______FOUR____SIX______ONE__ or gp_EGV__NINE____TWO____ONE____TWO____TWO______FOUR____SIX______ONE__ or gp_EGW__ONE____FIVE____TWO____SIX____ONE______FOUR____SIX______ONE__ or gp_EGW__ONE____TWO____THREE____ONE____THREE______FOUR____SIX______ONE__ or gp_EGV__NINE____TWO____TWO____FOUR____SEVEN______FOUR____SIX______ONE__ or gp_EGW__ONE____ONE____THREE____ONE____THREE______FOUR____SIX______ONE__ or gp_EGW__ZERO____ZERO____NINE____EIGHT____FIVE______FOUR____SIX______ONE__ or gp_EGW__ONE____TWO____FOUR____EIGHT____NINE______FOUR____SIX______ONE__ or gp_EGV__NINE____ONE____THREE____NINE____NINE______FOUR____SIX______ONE__ or gp_EGW__ZERO____ZERO____ONE____FIVE____SEVEN______FOUR____SIX______ONE__ or gp_EGW__ZERO____NINE____FIVE____THREE____NINE______FOUR____SIX______ONE__ or gp_EGW__ONE____FIVE____ZERO____FIVE____THREE______FOUR____SIX______ONE__.
- a nucleoside triphosphate <-> diphosphate in the cytosol. RNA-dependent RNA polymerase, encoded by gp_EGW__ONE____TWO____THREE____ONE____THREE______FOUR____SIX______ONE__ or gp_EGW__ONE____FIVE____ZERO____FIVE____THREE______FOUR____SIX______ONE__ or gp_EGV__NINE____ONE____THREE____NINE____NINE______FOUR____SIX______ONE__.
- an [RNA]-3'-hydroxyl + a 5'-phospho-ribonucleoside-[RNA] + ATP -> a ribonucleic acid + AMP + diphosphate in the cytosol. RNA ligase (ATP), encoded by gp_EGW__ZERO____ONE____NINE____ZERO____NINE______FOUR____SIX______ONE__ or gp_EGV__NINE____THREE____FIVE____FOUR____SIX______FOUR____SIX______ONE__ or gp_EGV__NINE____THREE____FIVE____NINE____TWO______FOUR____SIX______ONE__.
- a ribonucleic acid + H2O -> an [RNA]-3'-ribonucleoside-3'-phosphate + a 5'-hydroxy-ribonucleotide-3'-[RNA] + H+ in the cytosol. 2-5A-dependent ribonuclease, encoded by gp_EGW__ONE____THREE____ONE____FOUR____EIGHT______FOUR____SIX______ONE__ or gp_EGV__NINE____SIX____NINE____EIGHT____NINE______FOUR____SIX______ONE__.
- an [RNA]-3'-ribonucleoside-3'-phosphate + ATP -> an [RNA]-3'-ribunucleoside-2',3'-cyclophosphate + diphosphate + AMP in the cytosol. RNA 3'-terminal phosphate cyclase, encoded by gp_EGW__ZERO____FIVE____ZERO____EIGHT____TWO______FOUR____SIX______ONE__.
- ATP + [a DNA-directed RNA-polymerase] <-> ADP + phospho-[DNA-directed RNA-polymerase] in the cytosol. RNA polymerase II CTD heptapeptide repeat kinase, encoded by gp_EGV__NINE____EIGHT____EIGHT____SIX____THREE______FOUR____SIX______ONE__ or gp_EGW__ONE____TWO____NINE____FOUR____FIVE______FOUR____SIX______ONE__ or gp_EGW__ZERO____FIVE____TWO____NINE____ONE______FOUR____SIX______ONE__ or gp_EGV__NINE____FIVE____FOUR____EIGHT____SIX______FOUR____SIX______ONE__ or gp_EGW__ONE____TWO____EIGHT____FIVE____ZERO______FOUR____SIX______ONE__ or gp_EGW__ZERO____SEVEN____SIX____SEVEN____EIGHT______FOUR____SIX______ONE__ or gp_EGW__ONE____ZERO____SEVEN____SEVEN____SIX______FOUR____SIX______ONE__ or gp_EGV__NINE____THREE____THREE____EIGHT____ONE______FOUR____SIX______ONE__ or gp_EGV__NINE____FIVE____FOUR____EIGHT____THREE______FOUR____SIX______ONE__ or gp_EGV__NINE____SEVEN____THREE____FIVE____EIGHT______FOUR____SIX______ONE__ or gp_EGW__ZERO____FOUR____THREE____FOUR____THREE______FOUR____SIX______ONE__ or gp_EGW__ZERO____NINE____FIVE____SEVEN____FIVE______FOUR____SIX______ONE__.
- ATP + N Ribosylnicotinamide -> ADP + H+ + NMN in the cytosol. Ribosylnicotinamide kinase, encoded by gp___ONE____ZERO____ZERO____SEVEN____FIVE____ONE____EIGHT____NINE____FOUR__.
- 2 H2O + Rosuvastatin-5S-lactone -> Rosuvastatin + 2 H+ in the cytosol. Conversion of lactone to open acid form of rosuvastatin, encoded by gp___ONE____ZERO____ZERO____SEVEN____SIX____TWO____EIGHT____TWO____SIX__.
- oxygen + H2O + N1,N12-diacetylspermine -> N1-acetylspermidine + 3-acetamidopropanal + hydrogen peroxide in the cytosol. N1,N12-diacetylspermidine oxidase, encoded by gp_EGV__NINE____TWO____FOUR____ONE____ZERO______FOUR____SIX______ONE__ or gp_EGW__ONE____ZERO____ZERO____SEVEN____FIVE______FOUR____SIX______ONE__.
- norspermine + oxygen + H2O -> norspermidine + 3-aminopropanal + hydrogen peroxide in the cytosol. norspermine oxidase, encoded by gp_EGV__NINE____TWO____FOUR____ONE____ZERO______FOUR____SIX______ONE__ or gp_EGW__ONE____ZERO____ZERO____SEVEN____FIVE______FOUR____SIX______ONE__.
- uroporphyrinogen-I + 4 H+ -> coproporphyrinogen I + 4 CO2 in the cytosol. uroporphyrinogen I decarboxylase, encoded by gp_EGV__NINE____FOUR____SIX____ZERO____THREE______FOUR____SIX______ONE__.